One subsystem of AGORA2 Streptococcus mutans 24, a genome-scale metabolic model of Streptococcus mutans 24, version 2.01: 28 reactions and 22 genes.

1. acyl-CoA dehydrogenase (Isobutiryl-CoA), EC 1.3.8.1
   2 isobutyryl-CoA(4-) + O2 → 2 2-Methylprop-2-enoyl-CoA + 2 Water  (cytosol)
   Genes: SMU99_RS01670

2. dihydroxy-acid dehydratase (2,3-dihydroxy-3-methylbutanoate), EC 4.2.1.9
   (R)-2,3-Dihydroxy-3-methylbutanoate → 3-methyl-2-oxobutanoate + Water  (cytosol)
   Genes: 857107.3.759.peg

3. 3-methyl-2-oxobutanoate synthase, EC 2.3.3.13, 4.1.3.12
   3-Carboxy-3-hydroxy-4-methylpentanoate + Coenzyme A + proton ⇌ 3-methyl-2-oxobutanoate + Acetyl-CoA + Water  (cytosol)
   Genes: 857107.3.1856.peg

4. Valine Transaminase, EC 2.6.1.42, 2.6.1.6
   2-Oxoglutarate + L-valine ⇌ 3-methyl-2-oxobutanoate + L-glutamate  (cytosol)
   Genes: 857107.3.1183_18.peg

5. Isoleucine Transaminase, EC 2.6.1.42
   2-Oxoglutarate + L-isoleucine ⇌ 3-methyl-2-oxopentanoate + L-glutamate  (cytosol)
   Genes: 857107.3.1183_18.peg

6. 2-oxoisovalerate dehydrogenase (acylating; 3-methyl-2-oxopentanoate), EC 1.2.1.25
   3-methyl-2-oxopentanoate + Coenzyme A + Nicotinamide adenine dinucleotide → 2-methylbutanoyl-CoA(4-) + Carbon dioxide + Nicotinamide adenine dinucleotide - reduced  (cytosol)

7. (S)-2-methylbutanoyl-CoA:oxygen 2,3-oxidoreductase, EC 1.3.8.1
   2 2-methylbutanoyl-CoA(4-) + O2 → 2 2-methylcrotonoyl-CoA(4-) + 2 Water  (cytosol)
   Genes: SMU99_RS01670

8. Leucine Transaminase, EC 2.6.1.42, 2.6.1.6, 2.6.1.67
   2-Oxoglutarate + L-leucine ⇌ 4-methyl-2-oxopentanoate + L-glutamate  (cytosol)
   Genes: 857107.3.1183_18.peg

9. 2-oxoisovalerate dehydrogenase (acylating; 4-methyl-2-oxopentaoate), EC 1.2.1.25
   4-methyl-2-oxopentanoate + Coenzyme A + Nicotinamide adenine dinucleotide ⇌ Carbon dioxide + Isovaleryl-CoA + Nicotinamide adenine dinucleotide - reduced  (cytosol)

10. 3 hydroxyisobutyrate dehydrogenase, EC 1.1.1.31
   3-hydroxy-2-methylpropanoate + Nicotinamide adenine dinucleotide → 2-methyl-3-oxopropanoate + proton + Nicotinamide adenine dinucleotide - reduced  (cytosol)
   Genes: WP_002309392.1

11. (2R,3S)-3-methylmalate:NAD+ oxidoreductase
   D-erythro-3-Methylmalate + Nicotinamide adenine dinucleotide → 2-Oxobutanoate + Carbon dioxide + Nicotinamide adenine dinucleotide - reduced  (cytosol)
   Genes: 857107.3.1857.peg

12. (S)-2-Aceto-2-hydroxybutanoate pyruvate-lyase (carboxylating), EC 2.2.1.6
   2-Oxobutanoate + Hydroxy ethyl Thiamin diphosphate ⇌ (S)-2-Aceto-2-hydroxybutanoate + Thiamine diphosphate  (cytosol)
   Genes: 857107.3.1002_7.peg or 857107.3.1003_6.peg

13. (S)-2-Aceto-2-hydroxybutanoate isomerase, EC 1.1.1.86, 5.4.99.3
   (S)-2-Aceto-2-hydroxybutanoate ⇌ (R)-3-Hydroxy-3-methyl-2-oxopentanoate  (cytosol)
   Genes: (ilvC [WP_002262760.1] or SMU99_RS04750) or (SMU99_RS04750 or ilvC [WP_002262760.1])

14. (R)-2,3-Dihydroxy-3-methylpentanoate:NADP+ oxidoreductase, EC 1.1.1.86
   (R)-2,3-Dihydroxy-3-methylpentanoate + Nicotinamide adenine dinucleotide phosphate ⇌ (R)-3-Hydroxy-3-methyl-2-oxopentanoate + proton + Nicotinamide adenine dinucleotide phosphate - reduced  (cytosol)
   Genes: (ilvC [WP_002262760.1] or SMU99_RS04750) or (SMU99_RS04750 or ilvC [WP_002262760.1])

15. ketol-acid reductoisomerase (2-Acetolactate), EC 1.1.1.86
   (S)-2-Aceto-2-hydroxybutanoate + proton + Nicotinamide adenine dinucleotide phosphate - reduced ⇌ (R)-2,3-Dihydroxy-3-methylpentanoate + Nicotinamide adenine dinucleotide phosphate  (cytosol)
   Genes: 857107.3.1001.peg

16. Dihydroxy-acid dehydratase (2,3-dihydroxy-3-methylpentanoate), EC 4.2.1.9
   (R)-2,3-Dihydroxy-3-methylpentanoate → 3-methyl-2-oxopentanoate + Water  (cytosol)
   Genes: 857107.3.759.peg

17. pyruvatethiamin diphosphate acetaldehydetransferase, EC 2.2.1.6
   proton + Pyruvate + Thiamine diphosphate → Carbon dioxide + Hydroxy ethyl Thiamin diphosphate  (cytosol)
   Genes: ((ilvN [WP_002262761.1] or SMU99_RS04745) and SMU99_RS04740) or SMU99_RS05295 or (SMU99_RS03040 and SMU99_RS03045) or (WP_002267740.1 or I6L88_RS07820 [WP_002262762.1])

18. 2-Acetolactate pyruvate-lyase (carboxylating), EC 2.2.1.6
   (S)-2-Acetolactate + Thiamine diphosphate ⇌ Hydroxy ethyl Thiamin diphosphate + Pyruvate  (cytosol)
   Genes: 857107.3.1002_7.peg or 857107.3.1003_6.peg

19. acetolactate synthase, EC 2.2.1.6
   proton + 2 Pyruvate → (S)-2-Acetolactate + Carbon dioxide  (cytosol)
   Genes: WP_002267740.1 or I6L88_RS07820 [WP_002262762.1]

20. (S)-2-Acetolactate isomerase, EC 5.4.99.3, 1.1.1.86
   (S)-2-Acetolactate ⇌ 2-Oxo-3-hydroxyisovalerate  (cytosol)
   Genes: 857107.3.1001.peg

21. ketol-acid reductoisomerase (2,3-dihydroxy-3-methylbutanoate), EC 1.1.1.86
   (R)-2,3-Dihydroxy-3-methylbutanoate + Nicotinamide adenine dinucleotide phosphate ⇌ 2-Oxo-3-hydroxyisovalerate + proton + Nicotinamide adenine dinucleotide phosphate - reduced  (cytosol)
   Genes: 857107.3.1001.peg

22. ketol-acid reductoisomerase (2,3-dihydroxy-3-methylbutanoate), EC 1.1.1.86
   (R)-2,3-Dihydroxy-3-methylbutanoate + Nicotinamide adenine dinucleotide phosphate ⇌ (S)-2-Acetolactate + proton + Nicotinamide adenine dinucleotide phosphate - reduced  (cytosol)
   Genes: 857107.3.1001.peg

23. Lipoamide synthase, EC 1.2.4.1
   S-Acetyldihydrolipoamide + Thiamine diphosphate → Hydroxy ethyl Thiamin diphosphate + lipoamide  (cytosol)
   Genes: SMU99_RS03040 and SMU99_RS03045

24. 3-isopropylmalate dehydrogenase (EC 1.1.1.85)
   3-Carboxy-2-hydroxy-4-methylpentanoate + Nicotinamide adenine dinucleotide ⇌ 3-Carboxy-4-methyl-2-oxopentanoate + proton + Nicotinamide adenine dinucleotide - reduced  (cytosol)
   Genes: 857107.3.1857.peg

25. 2-Oxo-4-methyl-3-carboxypentanoate decarboxylation, EC 1.1.1.85
   3-Carboxy-4-methyl-2-oxopentanoate + proton → 4-methyl-2-oxopentanoate + Carbon dioxide  (cytosol)

26. 3-isopropylmalate dehydratase, EC 4.2.1.33
   3-Carboxy-2-hydroxy-4-methylpentanoate ⇌ 2-Isopropylmaleate + Water  (cytosol)
   Genes: 857107.3.1858_15.peg or 857107.3.1859_16.peg

27. 2-isopropylmalate hydratase, EC 4.2.1.33
   2-Isopropylmaleate + Water ⇌ 3-Carboxy-3-hydroxy-4-methylpentanoate  (cytosol)
   Genes: 857107.3.1858_15.peg or 857107.3.1859_16.peg

28. (2R,3S)-2-methylmalyl-CoA hydro-lyase (2-methylfumaryl-CoA-forming)
   L-erythro-3-Methylmalyl-CoA ⇌ Water + proton + Mesaconyl-CoA  (cytosol)
   Genes: WP_002287335.1

Subsystem: Valine, leucine, and isoleucine metabolism